A KEGG organism pathway
Organism: Methanococcus maripaludis C7 (Prokaryotes > Archaea > Methanobacteriota > Methanococcus)
Derived from the reference map by orthology, which does not show that the pathway is active here.

Reaction sequence 1
Step 1: Pyruvate => (R)-2-Methylmalate. Acetyl-CoA + Pyruvate + H2O <=> (R)-2-Methylmalate + CoA (R07399, EC 2.3.3.21). Catalysed by (R)-citramalate synthase: MmarC7_0260.
Step 2: (R)-2-Methylmalate <=> 2-Methylmaleate. (R)-2-Methylmalate <=> 2-Methylmaleate + H2O (R03896, EC 4.2.1.35). Catalysed by 3-isopropylmalate/(R)-2-methylmalate dehydratase large subunit: MmarC7_0399; 3-isopropylmalate/(R)-2-methylmalate dehydratase small subunit: MmarC7_1135.
Step 3: 2-Methylmaleate <=> D-erythro-3-Methylmalate. 2-Methylmaleate + H2O <=> D-erythro-3-Methylmalate (R03898, EC 4.2.1.35). Catalysed by 3-isopropylmalate/(R)-2-methylmalate dehydratase large subunit: MmarC7_0399; 3-isopropylmalate/(R)-2-methylmalate dehydratase small subunit: MmarC7_1135.
Step 4: D-erythro-3-Methylmalate <=> 2-Oxobutanoate. 2-Oxobutanoate + CO2 + NADH + H+ <=> D-erythro-3-Methylmalate + NAD+ (R00994, EC 1.1.1.85). Catalysed by 3-isopropylmalate dehydrogenase: MmarC7_1558.

Further reactions
- Pyruvate => (S)-2-Acetolactate. (S)-2-Acetolactate + CO2 <=> 2 Pyruvate (R00226, EC 2.2.1.6). Catalysed by acetolactate synthase I/II/III large subunit: MmarC7_1141, MmarC7_1674; acetolactate synthase I/III small subunit: MmarC7_1675.
- (S)-2-Acetolactate => (R)-Acetoin. (S)-2-Acetolactate <=> (R)-Acetoin + CO2 (R02948, EC 4.1.1.5). Catalysed by acetolactate decarboxylase: MmarC7_1636.
- Itaconate <=> Itaconyl-CoA. ATP + Itaconate + CoA <=> ADP + Orthophosphate + Itaconyl-CoA (R02404, EC 6.2.1.5). Catalysed by succinyl-CoA synthetase alpha subunit: MmarC7_0202; succinyl-CoA synthetase beta subunit: MmarC7_0357.

This pathway is C5-Branched dibasic acid metabolism - Methanococcus maripaludis C7.
KEGG pathway mmz00660
Class: Metabolism > Carbohydrate metabolism

Modules complete in this genome
- Isoleucine biosynthesis, pyruvate => 2-oxobutanoate (M00535)
